Pentose and glucuronate interconversions in Limosilactobacillus reuteri
Subsystem of Lactobacillus reuteri strain CRL 1098 (Tjmoutinho/Lactobacillus), a genome-scale metabolic model of Limosilactobacillus reuteri. It holds 10 reactions and 15 genes.
The model file names no subsystems; reactions are grouped by the subsystem or pathway that their identifiers have in BiGG, VMH, KEGG or MetaCyc, so a group may be only a fragment of its pathway.

reaction | equation | compartment | EC | gene rule | PMID
rxn01114_c: ATP:D-ribulose 5-phosphotransferase | ATP + D-Ribulose ⇌ ADP + H+ + D-Ribulose5-phosphate | cytosol | 2.7.1.16, 2.7.1.47 | 1598_._146_._peg_._913 or 1598_._146_._peg_._356 | -
rxn01044_c: D-xylose aldose-ketose-isomerase | Xylose ⇌ D-Lyxulose | cytosol | 5.3.1.5 | 1598_._146_._peg_._1971 | -
rxn01199_c: ATP:D-xylulose 5-phosphotransferase | ATP + D-Lyxulose ⇌ ADP + H+ + D-Xylulose5-phosphate | cytosol | 2.7.1.17 | 1598_._146_._peg_._1968 | -
rxn04082_c: L-ribulose-5-phosphate 4-epimerase | L-ribulose-5-phosphate ⇌ D-Xylulose5-phosphate | cytosol | 5.1.3.4 | 1598_._146_._peg_._912 | -
rxn00213_c: UTP:alpha-D-glucose-1-phosphate uridylyltransferase | UTP + Glucose-1-phosphate ⇌ PPi + UDP-glucose | cytosol | 2.7.7.9 | 1598_._146_._peg_._853 | -
rxn01291_c: L-Arabitol:NADP+ 1-oxidoreductase | NADP + L-Lyxitol ⇌ NADPH + H+ + L-Arabinose | cytosol | 1.1.1.21 | 1598_._146_._peg_._1391 or 1598_._146_._peg_._1510 or 1598_._146_._peg_._1843 or 1598_._146_._peg_._909 | -
rxn01292_c: L-Arabinose aldose-ketose-isomerase | L-Arabinose ⇌ L-Ribulose | cytosol | 5.3.1.4 | 1598_._146_._peg_._911 or (1598_._146_._peg_._997 or 1598_._146_._peg_._999) | -
rxn01763_c: ATP:L-ribulose 5-phosphotransferase | ATP + L-Ribulose ⇌ ADP + H+ + L-ribulose-5-phosphate | cytosol | 2.7.1.16 | 1598_._146_._peg_._913 | -
rxn02321_c: L-ribulose-5-phosphate 3-epimerase | L-ribulose-5-phosphate ⇌ L-Xylulose 5-phosphate | cytosol | 5.-.-.-, 5.1.3.1, 5.1.3.22 | 1598_._146_._peg_._959 | -
rxn01308_c: L-xylulose 1-phosphate glycolaldehyde-lyase (glycerone-phosphate-forming) | L-Xylulose 1-phosphate ⇌ Glycerone-phosphate + Glycolaldehyde | cytosol | 4.1.2.19 | 1598_._146_._peg_._651 | -